Transport, lysosomal in Homo sapiens
Subsystem of Model Exported from COBRA Toolbox (Bhagyasri20/Bhagya-sri_projects), a genome-scale metabolic model of Homo sapiens. It holds 78 reactions and 26 genes.

- 10-Formyltetrahydrofolate-[Glu](7) [cytoplasm] -> 10-Formyltetrahydrofolate-[Glu](7) [lysosome]. 7-Glutamyl-10Fthf Transport, Lysosomal, no gene assigned. PMID 11375437. carrier-mediated transport - but which and how is unknown IT
- 10-Formyltetrahydrofolate [cytoplasm] <-> 10-Formyltetrahydrofolate [lysosome]. 10-Formyltetrahydrofolate Lysosomal Transport via Diffusion, no gene assigned. PMID 11375437.
- Heptaglutamyl Folate (Dhf) [cytoplasm] -> Heptaglutamyl Folate (Dhf) [lysosome]. 7-Glutamyl-Dhf Transport, Lysosomal, no gene assigned. PMID 11375437. carrier-mediated transport - but which and how is unknown IT
- Heptaglutamyl Folate (Thf) [cytoplasm] -> Heptaglutamyl Folate (Thf) [lysosome]. 7-Glutamyl-Thf Transport, Lysosomal, no gene assigned. PMID 11375437. carrier-mediated transport - but which and how is unknown IT
- H+ [lysosome] + 4-Aminobutanoate [lysosome] <-> H+ [cytoplasm] + 4-Aminobutanoate [cytoplasm]. 4-Aminobutyrate Reversible Transport in via Proton Symport, Lysosomal, encoded by SLC36A1. PMID 11390972, 11959859.
- Alpha-GalNac-Globoside [cytoplasm] <-> Alpha-GalNac-Globoside [lysosome]. Acgagbside Hs Intracellular Transport, no gene assigned. PMID 15907394. unknown mechanism for transport - however must get to other intracellular compartments (e.g. lysosome for degradation) NJ
- N-Acetyl-D-Galactosamine [lysosome] -> N-Acetyl-D-Galactosamine [cytoplasm]. N-Acetyl-Galactosamine Lysosomal Efflux, no gene assigned. PMID 2784441, 3753439.
- N-Acetyl-D-Glucosamine [lysosome] -> N-Acetyl-D-Glucosamine [cytoplasm]. N-Acetyl-Glucosamine Lysosomal Efflux, no gene assigned. PMID 2784441, 3753439.
- Beta-GalNac-Globoside [cytoplasm] <-> Beta-GalNac-Globoside [lysosome]. Acgbgbside Hs Intracellular Transport, no gene assigned. PMID 15907394. unknown mechanism for transport - however must get to other intracellular compartments (e.g. lysosome for degradation) NJ
- H+ [cytoplasm] + N-Acetylneuraminate [cytoplasm] <-> H+ [lysosome] + N-Acetylneuraminate [lysosome]. N-Acetylneuraminate Transport into Lysososme, encoded by SLC17A5. PMID 10581036, 2768261.
- Adenosine [lysosome] <-> Adenosine [cytoplasm]. Adenosine Faciliated Transport from Lysosome, encoded by SLC29A3. PMID 12838422, 15701636, 2925670.
- H2O [cytoplasm] + ATP [cytoplasm] -> ADP [cytoplasm] + Orthophosphate [cytoplasm] + H+ [lysosome]. V-Type ATPase, H+ Transporting, Lysosomal (EC 3.6.3.14), encoded by ((ATP6V0A4 and ATP6V0B and ATP6V0C and ATP6V0E1 and ATP6V0D2) or (ATP6V0A4 and ATP6V0B and ATP6V0C and ATP6V0E1 and ATP6V0D1) or (ATP6V0B and ATP6V0C and ATP6V0E1 and ATP6V0A1 and ATP6V0D2) or (ATP6V0B and ATP6V0C and ATP6V0E1 and ATP6V0A1 and ATP6V0D1) or (ATP6V0B and ATP6V0C and ATP6V0E1 and ATP6V0A4 and ATP6V0D2) or (ATP6V0B and ATP6V0C and ATP6V0E1 and TCIRG1 and ATP6V0D1) or (ATP6V0B and ATP6V0C and ATP6V0E1 and ATP6V0D2 and ATP6V0A4) or (ATP6V0B and ATP6V0C and ATP6V0E1 and ATP6V0D1 and ATP6V0A2) or (ATP6V0B and ATP6V0C and ATP6V0E1 and TCIRG1 and ATP6V0D2) or (ATP6V0B and ATP6V0C and ATP6V0E1 and ATP6V0A4 and ATP6V0D1) or (ATP6V0B and ATP6V0C and ATP6V0E1 and ATP6V0D2 and ATP6V0A2) or (ATP6V0B and ATP6V0C and ATP6V0E1 and ATP6V0D1 and ATP6V0A4) or (ATP6V0B and ATP6V0C and ATP6V0E1 and TCIRG1 and ATP6V0D2) or (ATP6V0B and ATP6V0C and ATP6V0E1 and TCIRG1 and ATP6V0D1)) and ((ATP6V1D and ATP6V1F and ATP6V1E1 and ATP6V1C2 and ATP6V1A and ATP6V1H and ATP6V1G1 and ATP6V1B2) or (ATP6V1D and ATP6V1F and ATP6V1G3 and ATP6V1C2 and ATP6V1B1 and ATP6V1E2 and ATP6V1H and ATP6V1A) or (ATP6V1D and ATP6V1H and ATP6V1F and ATP6V1G2 and ATP6V1E2 and ATP6V1A and ATP6V1B2 and ATP6V1C1) or (ATP6V1D and ATP6V1F and ATP6V1C2 and ATP6V1G2 and ATP6V1A and ATP6V1E2 and ATP6V1H and ATP6V1B2) or (ATP6V1D and ATP6V1F and ATP6V1G2 and ATP6V1H and ATP6V1E1 and ATP6V1C1 and ATP6V1A and ATP6V1B2) or (ATP6V1D and ATP6V1H and ATP6V1F and ATP6V1G2 and ATP6V1E1 and ATP6V1A and ATP6V1C1 and ATP6V1B2) or (ATP6V1D and ATP6V1H and ATP6V1F and ATP6V1G3 and ATP6V1E1 and ATP6V1B1 and ATP6V1A and ATP6V1C1) or (ATP6V1D and ATP6V1F and ATP6V1C2 and ATP6V1E2 and ATP6V1G3 and ATP6V1H and ATP6V1A and ATP6V1B2) or (ATP6V1D and ATP6V1F and ATP6V1G3 and ATP6V1E1 and ATP6V1B1 and ATP6V1A and ATP6V1H and ATP6V1C1) or (ATP6V1D and ATP6V1F and ATP6V1H and ATP6V1E1 and ATP6V1C2 and ATP6V1G2 and ATP6V1B1 and ATP6V1A) or (ATP6V1D and ATP6V1F and ATP6V1G2 and ATP6V1C1 and ATP6V1A and ATP6V1E2 and ATP6V1H and ATP6V1B2) or (ATP6V1D and ATP6V1H and ATP6V1F and ATP6V1A and ATP6V1E2 and ATP6V1G1 and ATP6V1C1 and ATP6V1B2) or (ATP6V1D and ATP6V1H and ATP6V1F and ATP6V1G2 and ATP6V1C2 and ATP6V1B1 and ATP6V1E2 and ATP6V1A) or (ATP6V1D and ATP6V1F and ATP6V1G2 and ATP6V1B1 and ATP6V1E1 and ATP6V1C1 and ATP6V1A and ATP6V1H) or (ATP6V1D and ATP6V1F and ATP6V1E2 and ATP6V1G3 and ATP6V1H and ATP6V1A and ATP6V1B2 and ATP6V1C1) or (ATP6V1D and ATP6V1H and ATP6V1F and ATP6V1G2 and ATP6V1E2 and ATP6V1C1 and ATP6V1A and ATP6V1B2) or (ATP6V1D and ATP6V1F and ATP6V1H and ATP6V1E1 and ATP6V1B1 and ATP6V1A and ATP6V1G3 and ATP6V1C1) or (ATP6V1D and ATP6V1H and ATP6V1F and ATP6V1G2 and ATP6V1E1 and ATP6V1C1 and ATP6V1B1 and ATP6V1A) or (ATP6V1D and ATP6V1F and ATP6V1E1 and ATP6V1A and ATP6V1H and ATP6V1G3 and ATP6V1C1 and ATP6V1B2) or (ATP6V1D and ATP6V1H and ATP6V1F and ATP6V1G2 and ATP6V1B1 and ATP6V1E2 and ATP6V1C1 and ATP6V1A) or (ATP6V1D and ATP6V1F and ATP6V1G2 and ATP6V1E2 and ATP6V1H and ATP6V1A and ATP6V1B2 and ATP6V1C1) or (ATP6V1D and ATP6V1H and ATP6V1F and ATP6V1B1 and ATP6V1A and ATP6V1E2 and ATP6V1G1 and ATP6V1C1) or (ATP6V1D and ATP6V1H and ATP6V1F and ATP6V1G2 and ATP6V1B1 and ATP6V1E2 and ATP6V1C1 and ATP6V1A) or (ATP6V1D and ATP6V1F and ATP6V1G3 and ATP6V1C2 and ATP6V1B1 and ATP6V1A and ATP6V1E2 and ATP6V1H) or (ATP6V1D and ATP6V1F and ATP6V1C2 and ATP6V1B1 and ATP6V1E2 and ATP6V1G3 and ATP6V1H and ATP6V1A) or (ATP6V1D and ATP6V1F and ATP6V1G2 and ATP6V1B1 and ATP6V1H and ATP6V1E1 and ATP6V1A and ATP6V1C1) or (ATP6V1D and ATP6V1H and ATP6V1F and ATP6V1G3 and ATP6V1E1 and ATP6V1C1 and ATP6V1A and ATP6V1B2) or (ATP6V1D and ATP6V1H and ATP6V1F and ATP6V1G3 and ATP6V1E2 and ATP6V1A and ATP6V1B2 and ATP6V1C1) or (ATP6V1D and ATP6V1F and ATP6V1G3 and ATP6V1E1 and ATP6V1A and ATP6V1H and ATP6V1C1 and ATP6V1B2) or (ATP6V1D and ATP6V1H and ATP6V1F and ATP6V1B1 and ATP6V1E2 and ATP6V1G3 and ATP6V1C1 and ATP6V1A) or (ATP6V1D and ATP6V1F and ATP6V1E2 and ATP6V1G3 and ATP6V1H and ATP6V1C1 and ATP6V1A and ATP6V1B2) or (ATP6V1D and ATP6V1F and ATP6V1C2 and ATP6V1G2 and ATP6V1B1 and ATP6V1E2 and ATP6V1H and ATP6V1A) or (ATP6V1D and ATP6V1H and ATP6V1F and ATP6V1G3 and ATP6V1E1 and ATP6V1C2 and ATP6V1A and ATP6V1B2) or (ATP6V1D and ATP6V1H and ATP6V1F and ATP6V1C2 and ATP6V1A and ATP6V1E2 and ATP6V1G1 and ATP6V1B2) or (ATP6V1D and ATP6V1F and ATP6V1C1 and ATP6V1G2 and ATP6V1A and ATP6V1E2 and ATP6V1H and ATP6V1B2) or (ATP6V1D and ATP6V1F and ATP6V1G3 and ATP6V1B1 and ATP6V1E2 and ATP6V1H and ATP6V1C1 and ATP6V1A) or (ATP6V1D and ATP6V1H and ATP6V1F and ATP6V1E1 and ATP6V1G2 and ATP6V1B1 and ATP6V1A and ATP6V1C1) or (ATP6V1D and ATP6V1F and ATP6V1H and ATP6V1G3 and ATP6V1E1 and ATP6V1C2 and ATP6V1A and ATP6V1B2) or (ATP6V1D and ATP6V1H and ATP6V1F and ATP6V1E1 and ATP6V1C1 and ATP6V1A and ATP6V1G3 and ATP6V1B2) or (ATP6V1D and ATP6V1H and ATP6V1F and ATP6V1G2 and ATP6V1E2 and ATP6V1C1 and ATP6V1A and ATP6V1B2) or (ATP6V1D and ATP6V1F and ATP6V1G2 and ATP6V1H and ATP6V1E1 and ATP6V1A and ATP6V1B2 and ATP6V1C1) or (ATP6V1D and ATP6V1F and ATP6V1G2 and ATP6V1E1 and ATP6V1C1 and ATP6V1A and ATP6V1H and ATP6V1B2) or (ATP6V1D and ATP6V1F and ATP6V1G2 and ATP6V1E2 and ATP6V1H and ATP6V1A and ATP6V1B2 and ATP6V1C1) or (ATP6V1D and ATP6V1F and ATP6V1G3 and ATP6V1E1 and ATP6V1C1 and ATP6V1A and ATP6V1H and ATP6V1B2) or (ATP6V1D and ATP6V1F and ATP6V1G3 and ATP6V1E2 and ATP6V1H and ATP6V1C1 and ATP6V1A and ATP6V1B2) or (ATP6V1D and ATP6V1F and ATP6V1E1 and ATP6V1C1 and ATP6V1A and ATP6V1H and ATP6V1G1 and ATP6V1B2) or (ATP6V1D and ATP6V1F and ATP6V1G2 and ATP6V1B1 and ATP6V1H and ATP6V1E1 and ATP6V1C1 and ATP6V1A) or (ATP6V1D and ATP6V1F and ATP6V1E1 and ATP6V1C2 and ATP6V1A and ATP6V1H and ATP6V1G3 and ATP6V1B2) or (ATP6V1D and ATP6V1H and ATP6V1F and ATP6V1E1 and ATP6V1C2 and ATP6V1A and ATP6V1G1 and ATP6V1B2) or (ATP6V1D and ATP6V1F and ATP6V1G3 and ATP6V1B1 and ATP6V1E2 and ATP6V1H and ATP6V1A and ATP6V1C1) or (ATP6V1D and ATP6V1F and ATP6V1H and ATP6V1G3 and ATP6V1E1 and ATP6V1B1 and ATP6V1A and ATP6V1C1) or (ATP6V1D and ATP6V1F and ATP6V1H and ATP6V1E1 and ATP6V1A and ATP6V1G3 and ATP6V1C1 and ATP6V1B2) or (ATP6V1D and ATP6V1F and ATP6V1A and ATP6V1E2 and ATP6V1H and ATP6V1G1 and ATP6V1C1 and ATP6V1B2) or (ATP6V1D and ATP6V1F and ATP6V1G2 and ATP6V1B1 and ATP6V1E2 and ATP6V1H and ATP6V1C1 and ATP6V1A) or (ATP6V1D and ATP6V1F and ATP6V1H and ATP6V1G3 and ATP6V1E1 and ATP6V1C1 and ATP6V1B1 and ATP6V1A) or (ATP6V1D and ATP6V1H and ATP6V1F and ATP6V1E1 and ATP6V1C2 and ATP6V1G2 and ATP6V1A and ATP6V1B2) or (ATP6V1D and ATP6V1F and ATP6V1G2 and ATP6V1B1 and ATP6V1H and ATP6V1E1 and ATP6V1A and ATP6V1C1) or (ATP6V1D and ATP6V1F and ATP6V1C2 and ATP6V1A and ATP6V1E2 and ATP6V1H and ATP6V1G1 and ATP6V1B2) or (ATP6V1D and ATP6V1H and ATP6V1F and ATP6V1E1 and ATP6V1C1 and ATP6V1A and ATP6V1G1 and ATP6V1B2) or (ATP6V1D and ATP6V1H and ATP6V1F and ATP6V1B1 and ATP6V1G3 and ATP6V1E1 and ATP6V1C1 and ATP6V1A) or (ATP6V1D and ATP6V1H and ATP6V1F and ATP6V1C1 and ATP6V1B1 and ATP6V1A and ATP6V1E2 and ATP6V1G1) or (ATP6V1D and ATP6V1F and ATP6V1E1 and ATP6V1C2 and ATP6V1B1 and ATP6V1A and ATP6V1H and ATP6V1G3) or (ATP6V1D and ATP6V1H and ATP6V1F and ATP6V1G2 and ATP6V1B1 and ATP6V1E2 and ATP6V1A and ATP6V1C1) or (ATP6V1D and ATP6V1H and ATP6V1F and ATP6V1C2 and ATP6V1B1 and ATP6V1A and ATP6V1E2 and ATP6V1G1) or (ATP6V1D and ATP6V1F and ATP6V1H and ATP6V1E1 and ATP6V1C2 and ATP6V1A and ATP6V1G3 and ATP6V1B2) or (ATP6V1D and ATP6V1F and ATP6V1C2 and ATP6V1A and ATP6V1E2 and ATP6V1H and ATP6V1G3 and ATP6V1B2) or (ATP6V1D and ATP6V1F and ATP6V1G2 and ATP6V1H and ATP6V1E1 and ATP6V1A and ATP6V1B2 and ATP6V1C1) or (ATP6V1D and ATP6V1F and ATP6V1G2 and ATP6V1H and ATP6V1E1 and ATP6V1C2 and ATP6V1A and ATP6V1B2) or (ATP6V1D and ATP6V1F and ATP6V1G3 and ATP6V1C2 and ATP6V1A and ATP6V1E2 and ATP6V1H and ATP6V1B2) or (ATP6V1D and ATP6V1F and ATP6V1E1 and ATP6V1C1 and ATP6V1A and ATP6V1H and ATP6V1G3 and ATP6V1B2) or (ATP6V1D and ATP6V1H and ATP6V1F and ATP6V1G3 and ATP6V1B1 and ATP6V1E2 and ATP6V1C1 and ATP6V1A) or (ATP6V1D and ATP6V1F and ATP6V1H and ATP6V1C2 and ATP6V1B1 and ATP6V1A and ATP6V1E2 and ATP6V1G1) or (ATP6V1D and ATP6V1H and ATP6V1F and ATP6V1E2 and ATP6V1G3 and ATP6V1A and ATP6V1B2 and ATP6V1C1) or (ATP6V1D and ATP6V1H and ATP6V1F and ATP6V1C2 and ATP6V1E2 and ATP6V1G3 and ATP6V1A and ATP6V1B2) or (ATP6V1D and ATP6V1F and ATP6V1B1 and ATP6V1G1 and ATP6V1H and ATP6V1E1 and ATP6V1C1 and ATP6V1A) or (ATP6V1D and ATP6V1H and ATP6V1F and ATP6V1E1 and ATP6V1C1 and ATP6V1B1 and ATP6V1A and ATP6V1G1) or (ATP6V1D and ATP6V1F and ATP6V1G2 and ATP6V1B1 and ATP6V1A and ATP6V1E2 and ATP6V1H and ATP6V1C1) or (ATP6V1D and ATP6V1F and ATP6V1H and ATP6V1G3 and ATP6V1E1 and ATP6V1C2 and ATP6V1B1 and ATP6V1A) or (ATP6V1D and ATP6V1F and ATP6V1B1 and ATP6V1G1 and ATP6V1H and ATP6V1E1 and ATP6V1A and ATP6V1C1) or (ATP6V1D and ATP6V1F and ATP6V1G1 and ATP6V1H and ATP6V1E1 and ATP6V1A and ATP6V1B2 and ATP6V1C1) or (ATP6V1D and ATP6V1F and ATP6V1E1 and ATP6V1C2 and ATP6V1B1 and ATP6V1A and ATP6V1H and ATP6V1G1) or (ATP6V1D and ATP6V1H and ATP6V1F and ATP6V1G2 and ATP6V1C2 and ATP6V1E2 and ATP6V1A and ATP6V1B2) or (ATP6V1D and ATP6V1F and ATP6V1E1 and ATP6V1C2 and ATP6V1G2 and ATP6V1B1 and ATP6V1A and ATP6V1H) or (ATP6V1D and ATP6V1F and ATP6V1B1 and ATP6V1E2 and ATP6V1G3 and ATP6V1H and ATP6V1A and ATP6V1C1) or (ATP6V1D and ATP6V1F and ATP6V1B1 and ATP6V1G3 and ATP6V1E1 and ATP6V1C1 and ATP6V1A and ATP6V1H) or (ATP6V1D and ATP6V1H and ATP6V1F and ATP6V1G3 and ATP6V1C2 and ATP6V1B1 and ATP6V1E2 and ATP6V1A) or (ATP6V1D and ATP6V1H and ATP6V1F and ATP6V1E1 and ATP6V1B1 and ATP6V1A and ATP6V1G3 and ATP6V1C1) or (ATP6V1D and ATP6V1H and ATP6V1F and ATP6V1G3 and ATP6V1E2 and ATP6V1C1 and ATP6V1A and ATP6V1B2) or (ATP6V1D and ATP6V1F and ATP6V1E1 and ATP6V1B1 and ATP6V1A and ATP6V1H and ATP6V1G1 and ATP6V1C1) or (ATP6V1D and ATP6V1F and ATP6V1G2 and ATP6V1C2 and ATP6V1B1 and ATP6V1E2 and ATP6V1H and ATP6V1A) or (ATP6V1D and ATP6V1F and ATP6V1H and ATP6V1E1 and ATP6V1C1 and ATP6V1A and ATP6V1G3 and ATP6V1B2) or (ATP6V1D and ATP6V1F and ATP6V1C2 and ATP6V1G2 and ATP6V1E2 and ATP6V1H and ATP6V1A and ATP6V1B2) or (ATP6V1D and ATP6V1F and ATP6V1G2 and ATP6V1B1 and ATP6V1E2 and ATP6V1H and ATP6V1A and ATP6V1C1) or (ATP6V1D and ATP6V1H and ATP6V1F and ATP6V1E1 and ATP6V1A and ATP6V1G1 and ATP6V1C1 and ATP6V1B2) or (ATP6V1D and ATP6V1F and ATP6V1G2 and ATP6V1B1 and ATP6V1A and ATP6V1E2 and ATP6V1H and ATP6V1C1) or (ATP6V1D and ATP6V1F and ATP6V1G2 and ATP6V1B1 and ATP6V1H and ATP6V1E1 and ATP6V1C1 and ATP6V1A) or (ATP6V1D and ATP6V1H and ATP6V1F and ATP6V1G2 and ATP6V1E1 and ATP6V1C1 and ATP6V1A and ATP6V1B2) or (ATP6V1D and ATP6V1F and ATP6V1G2 and ATP6V1H and ATP6V1E1 and ATP6V1C1 and ATP6V1A and ATP6V1B2) or (ATP6V1D and ATP6V1F and ATP6V1G3 and ATP6V1C1 and ATP6V1A and ATP6V1E2 and ATP6V1H and ATP6V1B2) or (ATP6V1D and ATP6V1H and ATP6V1F and ATP6V1G3 and ATP6V1E1 and ATP6V1A and ATP6V1C1 and ATP6V1B2) or (ATP6V1D and ATP6V1F and ATP6V1G2 and ATP6V1C2 and ATP6V1A and ATP6V1E2 and ATP6V1H and ATP6V1B2) or (ATP6V1D and ATP6V1F and ATP6V1G3 and ATP6V1E2 and ATP6V1H and ATP6V1A and ATP6V1B2 and ATP6V1C1) or (ATP6V1D and ATP6V1F and ATP6V1G2 and ATP6V1E1 and ATP6V1A and ATP6V1H and ATP6V1B2 and ATP6V1C1) or (ATP6V1D and ATP6V1F and ATP6V1G2 and ATP6V1B1 and ATP6V1E1 and ATP6V1A and ATP6V1H and ATP6V1C1) or (ATP6V1D and ATP6V1F and ATP6V1H and ATP6V1C2 and ATP6V1A and ATP6V1E2 and ATP6V1G1 and ATP6V1B2) or (ATP6V1D and ATP6V1F and ATP6V1G3 and ATP6V1C1 and ATP6V1B1 and ATP6V1A and ATP6V1E2 and ATP6V1H) or (ATP6V1D and ATP6V1H and ATP6V1F and ATP6V1G2 and ATP6V1B1 and ATP6V1E2 and ATP6V1A and ATP6V1C1) or (ATP6V1D and ATP6V1F and ATP6V1G3 and ATP6V1A and ATP6V1E2 and ATP6V1H and ATP6V1C1 and ATP6V1B2) or (ATP6V1D and ATP6V1F and ATP6V1G3 and ATP6V1E1 and ATP6V1C1 and ATP6V1B1 and ATP6V1A and ATP6V1H) or (ATP6V1D and ATP6V1H and ATP6V1F and ATP6V1G3 and ATP6V1E1 and ATP6V1C2 and ATP6V1B1 and ATP6V1A) or (ATP6V1D and ATP6V1F and ATP6V1H and ATP6V1G3 and ATP6V1E1 and ATP6V1A and ATP6V1C1 and ATP6V1B2) or (ATP6V1D and ATP6V1H and ATP6V1F and ATP6V1G2 and ATP6V1E2 and ATP6V1A and ATP6V1B2 and ATP6V1C1) or (ATP6V1D and ATP6V1F and ATP6V1H and ATP6V1B1 and ATP6V1A and ATP6V1E2 and ATP6V1G1 and ATP6V1C1) or (ATP6V1D and ATP6V1F and ATP6V1H and ATP6V1G3 and ATP6V1E1 and ATP6V1C1 and ATP6V1A and ATP6V1B2) or (ATP6V1D and ATP6V1F and ATP6V1E1 and ATP6V1C2 and ATP6V1G2 and ATP6V1A and ATP6V1H and ATP6V1B2) or (ATP6V1D and ATP6V1F and ATP6V1C1 and ATP6V1G2 and ATP6V1B1 and ATP6V1A and ATP6V1E2 and ATP6V1H) or (ATP6V1D and ATP6V1H and ATP6V1F and ATP6V1G3 and ATP6V1C2 and ATP6V1E2 and ATP6V1A and ATP6V1B2) or (ATP6V1D and ATP6V1F and ATP6V1H and ATP6V1E1 and ATP6V1C2 and ATP6V1B1 and ATP6V1A and ATP6V1G3) or (ATP6V1D and ATP6V1H and ATP6V1F and ATP6V1E1 and ATP6V1C2 and ATP6V1B1 and ATP6V1A and ATP6V1G1) or (ATP6V1D and ATP6V1F and ATP6V1C1 and ATP6V1A and ATP6V1E2 and ATP6V1H and ATP6V1G3 and ATP6V1B2) or (ATP6V1D and ATP6V1F and ATP6V1E1 and ATP6V1A and ATP6V1H and ATP6V1G1 and ATP6V1C1 and ATP6V1B2) or (ATP6V1D and ATP6V1H and ATP6V1F and ATP6V1G2 and ATP6V1E1 and ATP6V1B1 and ATP6V1A and ATP6V1C1) or (ATP6V1D and ATP6V1F and ATP6V1G2 and ATP6V1H and ATP6V1E1 and ATP6V1C2 and ATP6V1B1 and ATP6V1A) or (ATP6V1D and ATP6V1F and ATP6V1C1 and ATP6V1A and ATP6V1E2 and ATP6V1H and ATP6V1G1 and ATP6V1B2) or (ATP6V1D and ATP6V1F and ATP6V1B1 and ATP6V1A and ATP6V1E2 and ATP6V1H and ATP6V1G1 and ATP6V1C1) or (ATP6V1D and ATP6V1F and ATP6V1G2 and ATP6V1E2 and ATP6V1H and ATP6V1C1 and ATP6V1A and ATP6V1B2) or (ATP6V1D and ATP6V1H and ATP6V1F and ATP6V1E1 and ATP6V1C2 and ATP6V1G2 and ATP6V1B1 and ATP6V1A) or (ATP6V1D and ATP6V1H and ATP6V1F and ATP6V1E2 and ATP6V1G3 and ATP6V1C1 and ATP6V1A and ATP6V1B2) or (ATP6V1D and ATP6V1F and ATP6V1E1 and ATP6V1B1 and ATP6V1A and ATP6V1H and ATP6V1G3 and ATP6V1C1) or (ATP6V1D and ATP6V1H and ATP6V1F and ATP6V1C1 and ATP6V1A and ATP6V1E2 and ATP6V1G1 and ATP6V1B2) or (ATP6V1D and ATP6V1F and ATP6V1G2 and ATP6V1E1 and ATP6V1C1 and ATP6V1A and ATP6V1H and ATP6V1B2) or (ATP6V1D and ATP6V1F and ATP6V1G1 and ATP6V1H and ATP6V1E1 and ATP6V1C1 and ATP6V1A and ATP6V1B2) or (ATP6V1D and ATP6V1H and ATP6V1F and ATP6V1E1 and ATP6V1C1 and ATP6V1G2 and ATP6V1B1 and ATP6V1A) or (ATP6V1D and ATP6V1F and ATP6V1G3 and ATP6V1B1 and ATP6V1A and ATP6V1E2 and ATP6V1H and ATP6V1C1) or (ATP6V1D and ATP6V1F and ATP6V1G3 and ATP6V1E1 and ATP6V1C2 and ATP6V1A and ATP6V1H and ATP6V1B2) or (ATP6V1D and ATP6V1F and ATP6V1G2 and ATP6V1A and ATP6V1E2 and ATP6V1H and ATP6V1C1 and ATP6V1B2) or (ATP6V1D and ATP6V1F and ATP6V1G2 and ATP6V1C2 and ATP6V1E2 and ATP6V1H and ATP6V1A and ATP6V1B2) or (ATP6V1D and ATP6V1F and ATP6V1H and ATP6V1C1 and ATP6V1B1 and ATP6V1A and ATP6V1E2 and ATP6V1G1) or (ATP6V1D and ATP6V1H and ATP6V1F and ATP6V1E1 and ATP6V1C2 and ATP6V1A and ATP6V1G3 and ATP6V1B2) or (ATP6V1D and ATP6V1H and ATP6V1F and ATP6V1C2 and ATP6V1G2 and ATP6V1B1 and ATP6V1E2 and ATP6V1A) or (ATP6V1D and ATP6V1F and ATP6V1G2 and ATP6V1E1 and ATP6V1A and ATP6V1H and ATP6V1B2 and ATP6V1C1) or (ATP6V1D and ATP6V1F and ATP6V1G2 and ATP6V1C2 and ATP6V1B1 and ATP6V1A and ATP6V1E2 and ATP6V1H) or (ATP6V1D and ATP6V1F and ATP6V1H and ATP6V1E1 and ATP6V1C2 and ATP6V1A and ATP6V1G1 and ATP6V1B2) or (ATP6V1D and ATP6V1F and ATP6V1C2 and ATP6V1G2 and ATP6V1B1 and ATP6V1A and ATP6V1E2 and ATP6V1H) or (ATP6V1D and ATP6V1H and ATP6V1F and ATP6V1C2 and ATP6V1G2 and ATP6V1E2 and ATP6V1A and ATP6V1B2) or (ATP6V1D and ATP6V1F and ATP6V1B1 and ATP6V1E2 and ATP6V1G3 and ATP6V1H and ATP6V1C1 and ATP6V1A) or (ATP6V1D and ATP6V1F and ATP6V1H and ATP6V1E1 and ATP6V1C2 and ATP6V1G2 and ATP6V1A and ATP6V1B2) or (ATP6V1D and ATP6V1F and ATP6V1G2 and ATP6V1E1 and ATP6V1C2 and ATP6V1B1 and ATP6V1A and ATP6V1H) or (ATP6V1D and ATP6V1H and ATP6V1F and ATP6V1E1 and ATP6V1C1 and ATP6V1G2 and ATP6V1A and ATP6V1B2) or (ATP6V1D and ATP6V1F and ATP6V1H and ATP6V1A and ATP6V1E2 and ATP6V1G1 and ATP6V1C1 and ATP6V1B2) or (ATP6V1D and ATP6V1F and ATP6V1G2 and ATP6V1E2 and ATP6V1H and ATP6V1C1 and ATP6V1A and ATP6V1B2) or (ATP6V1D and ATP6V1F and ATP6V1G2 and ATP6V1B1 and ATP6V1E2 and ATP6V1H and ATP6V1A and ATP6V1C1) or (ATP6V1D and ATP6V1F and ATP6V1G2 and ATP6V1B1 and ATP6V1E2 and ATP6V1H and ATP6V1C1 and ATP6V1A) or (ATP6V1D and ATP6V1F and ATP6V1C1 and ATP6V1B1 and ATP6V1A and ATP6V1E2 and ATP6V1H and ATP6V1G3) or (ATP6V1D and ATP6V1F and ATP6V1G2 and ATP6V1E1 and ATP6V1C2 and ATP6V1A and ATP6V1H and ATP6V1B2) or (ATP6V1D and ATP6V1F and ATP6V1H and ATP6V1C1 and ATP6V1A and ATP6V1E2 and ATP6V1G1 and ATP6V1B2) or (ATP6V1D and ATP6V1F and ATP6V1G3 and ATP6V1C2 and ATP6V1E2 and ATP6V1H and ATP6V1A and ATP6V1B2) or (ATP6V1D and ATP6V1F and ATP6V1C1 and ATP6V1B1 and ATP6V1A and ATP6V1E2 and ATP6V1H and ATP6V1G1) or (ATP6V1D and ATP6V1F and ATP6V1E1 and ATP6V1C1 and ATP6V1B1 and ATP6V1A and ATP6V1H and ATP6V1G1) or (ATP6V1D and ATP6V1H and ATP6V1F and ATP6V1G2 and ATP6V1E1 and ATP6V1C2 and ATP6V1B1 and ATP6V1A) or (ATP6V1D and ATP6V1F and ATP6V1C2 and ATP6V1B1 and ATP6V1A and ATP6V1E2 and ATP6V1H and ATP6V1G1) or (ATP6V1D and ATP6V1F and ATP6V1G3 and ATP6V1E1 and ATP6V1C2 and ATP6V1B1 and ATP6V1A and ATP6V1H) or (ATP6V1D and ATP6V1F and ATP6V1G2 and ATP6V1B1 and ATP6V1E1 and ATP6V1A and ATP6V1H and ATP6V1C1) or (ATP6V1D and ATP6V1H and ATP6V1F and ATP6V1E1 and ATP6V1G2 and ATP6V1A and ATP6V1C1 and ATP6V1B2) or (ATP6V1D and ATP6V1H and ATP6V1F and ATP6V1B1 and ATP6V1E2 and ATP6V1G3 and ATP6V1A and ATP6V1C1) or (ATP6V1D and ATP6V1F and ATP6V1G2 and ATP6V1A and ATP6V1E2 and ATP6V1H and ATP6V1C1 and ATP6V1B2) or (ATP6V1D and ATP6V1H and ATP6V1F and ATP6V1C2 and ATP6V1B1 and ATP6V1E2 and ATP6V1G3 and ATP6V1A) or (ATP6V1D and ATP6V1H and ATP6V1F and ATP6V1G3 and ATP6V1B1 and ATP6V1E2 and ATP6V1A and ATP6V1C1) or (ATP6V1D and ATP6V1F and ATP6V1A and ATP6V1E2 and ATP6V1H and ATP6V1G3 and ATP6V1C1 and ATP6V1B2) or (ATP6V1D and ATP6V1F and ATP6V1G2 and ATP6V1C1 and ATP6V1B1 and ATP6V1A and ATP6V1E2 and ATP6V1H) or (ATP6V1D and ATP6V1H and ATP6V1F and ATP6V1E1 and ATP6V1C2 and ATP6V1B1 and ATP6V1A and ATP6V1G3) or (ATP6V1D and ATP6V1H and ATP6V1F and ATP6V1E1 and ATP6V1B1 and ATP6V1A and ATP6V1G1 and ATP6V1C1) or (ATP6V1D and ATP6V1H and ATP6V1F and ATP6V1E1 and ATP6V1A and ATP6V1G3 and ATP6V1C1 and ATP6V1B2) or (ATP6V1D and ATP6V1F and ATP6V1H and ATP6V1E1 and ATP6V1C2 and ATP6V1B1 and ATP6V1A and ATP6V1G1) or (ATP6V1D and ATP6V1F and ATP6V1B1 and ATP6V1A and ATP6V1E2 and ATP6V1H and ATP6V1G3 and ATP6V1C1) or (ATP6V1D and ATP6V1F and ATP6V1C2 and ATP6V1B1 and ATP6V1A and ATP6V1E2 and ATP6V1H and ATP6V1G3) or (ATP6V1D and ATP6V1H and ATP6V1F and ATP6V1G3 and ATP6V1E1 and ATP6V1C1 and ATP6V1B1 and ATP6V1A) or (ATP6V1D and ATP6V1F and ATP6V1G2 and ATP6V1B1 and ATP6V1E1 and ATP6V1C1 and ATP6V1A and ATP6V1H) or (ATP6V1D and ATP6V1H and ATP6V1F and ATP6V1G2 and ATP6V1E1 and ATP6V1C2 and ATP6V1A and ATP6V1B2) or (ATP6V1D and ATP6V1F and ATP6V1B1 and ATP6V1G3 and ATP6V1H and ATP6V1E1 and ATP6V1C1 and ATP6V1A)). PMID 10224039, 12628346.
- Choline Phosphate [cytoplasm] <-> Choline Phosphate [lysosome]. Choline Phosphate Intracellular Transport, no gene assigned. unknown mechanism for transport - no strong evidence to indicate further lysosomal or golgi metabolism NJ
- CoA [cytoplasm] <-> CoA [lysosome]. Transport of Coenzyme A (Diffusion), Lysosomal, no gene assigned. PMID 6313022.
- Chondroitin Sulfate A (GalNac4S-Glca) Proteoglycan [extracellular] -> Chondroitin Sulfate A (GalNac4S-Glca) Proteoglycan [lysosome]. Chondroitin Sulfate A Transport, Extracellular to Lysosome, no gene assigned.
- Chondroitin Sulfate B / Dermatan Sulfate (Idoa2S-GalNac4S) Proteoglycan [extracellular] -> Chondroitin Sulfate B / Dermatan Sulfate (Idoa2S-GalNac4S) Proteoglycan [lysosome]. Chondroitin Sulfate B Transport, Extracellular to Lysosome, no gene assigned.
- Chondroitin Sulfate C (GalNac6S-Glca) Proteoglycan [extracellular] -> Chondroitin Sulfate C (GalNac6S-Glca) Proteoglycan [lysosome]. Chondroitin Sulfate C Transport, Extracellular to Lysosome, no gene assigned.
- Chondroitin Sulfate D (GlcNac6S-Glca2S) Proteoglycan [extracellular] -> Chondroitin Sulfate D (GlcNac6S-Glca2S) Proteoglycan [lysosome]. Chondroitin Sulfate D Transport, Extracellular to Lysosome, no gene assigned.
- Chondroitin Sulfate E (GalNac4,6Dis-Glca) Proteoglycan [extracellular] -> Chondroitin Sulfate E (GalNac4,6Dis-Glca) Proteoglycan [lysosome]. Chondroitin Sulfate E Transport, Extracellular to Lysosome, no gene assigned.
- Cytidine [lysosome] <-> Cytidine [cytoplasm]. Cytidine Faciliated Transport from Lysosome, encoded by SLC29A3. PMID 12838422, 15701636, 2925670.
- 7,8-Dihydrofolate [cytoplasm] <-> 7,8-Dihydrofolate [lysosome]. Dihydrofolate Reversible Lysosomal Transport, no gene assigned. PMID 11375437.
- Digalactosylceramide [cytoplasm] <-> Digalactosylceramide [lysosome]. Digalside Hs Intracellular Transport, no gene assigned. unknown mechanism for transport - however must get to other intracellular compartments (e.g. lysosome for degradation) NJ
- Dephospho Coenzyme A [lysosome] <-> Dephospho Coenzyme A [cytoplasm]. Transport of Dephospho Coenzyme A   via Diffusion, Lysosomal, no gene assigned. PMID 6313022.
- L-Fucose [lysosome] -> L-Fucose [cytoplasm]. L-Fucose Efflux from Lysosome, no gene assigned. PMID 1751541, 8993166.
- Galactosyl Glucosyl Ceramide [cytoplasm] <-> Galactosyl Glucosyl Ceramide [lysosome]. Transport of Galactosyl Glucosyl Ceramide, no gene assigned. unknown mechanism for transport - however must get to other intracellular compartments (e.g. lysosome for degradation) NJ
- D-Galactosyl-N-Acylsphingosine [cytoplasm] <-> D-Galactosyl-N-Acylsphingosine [lysosome]. Galactocerebroside Intracellular Transport, no gene assigned. unknown mechanism for transport - not known if it is energy dependent or not, recycling and IC transport is important to get it to other areas of the cell NJ
- D-Galactose [lysosome] -> D-Galactose [cytoplasm]. Galactose Efflux from Lysosome, no gene assigned. PMID 1751541, 8993166.
- Globoside [cytoplasm] <-> Globoside [lysosome]. Globoside Intracellular Transport, no gene assigned. unknown mechanism for transport - not known if it is energy dependent or not, recycling and IC transport is important to get it to other areas of the cell (e.g. plasma membrane) NJ
- D-Glucose [lysosome] -> D-Glucose [cytoplasm]. Glucose Efflux from Lysosome, no gene assigned. PMID 1751541, 8993166.
- H+ [cytoplasm] + D-Glucuronate [cytoplasm] <-> H+ [lysosome] + D-Glucuronate [lysosome]. Transport of Glucuronate  into Lysososme, encoded by SLC17A5. PMID 10581036, 2768261.
- L-Glutamate [lysosome] -> L-Glutamate [cytoplasm]. Glutamate Transport, Lysosomal, no gene assigned.
- Guanosine [lysosome] <-> Guanosine [cytoplasm]. Guanosine Faciliated Transport from Lysosome, encoded by SLC29A3. PMID 12838422, 15701636, 2925670.
- Hydrogen Peroxide [cytoplasm] <-> Hydrogen Peroxide [lysosome]. Hydrogen Peroxide Lysosomal Transport via Diffusion, no gene assigned. PMID 2989289.
- H2O [cytoplasm] <-> H2O [lysosome]. H2O Transport, Lysosomal, no gene assigned.
- Hyaluronan [extracellular] -> Hyaluronan [lysosome]. Hyaluronan Transport, Extracellular to Lysosome, no gene assigned.
- Heparan Sulfate Proteoglycan [extracellular] -> Heparan Sulfate Proteoglycan [lysosome]. Heparan Sulfate Transport, Extracellular to Lysosome, no gene assigned.
- H+ [cytoplasm] + L-Iduronate [cytoplasm] <-> H+ [lysosome] + L-Iduronate [lysosome]. Transport of Iduronate, Lysososmal, encoded by SLC17A5. PMID 10581036, 2768261, 9852127.
- Keratan Sulfate Ii (Core 2-Linked) [extracellular] -> Keratan Sulfate Ii (Core 2-Linked) [lysosome]. Keratan Sulfate Ii (Core 2) Transport, Extracellular to Lysosome, no gene assigned.
- Keratan Sulfate Ii (Core 4-Linked) [extracellular] -> Keratan Sulfate Ii (Core 4-Linked) [lysosome]. Keratan Sulfate Ii (Core 4) Transport, Extracellular to Lysosome, no gene assigned.
- Keratan Sulfate I [extracellular] -> Keratan Sulfate I [lysosome]. Keratan Sulfate I Transport, Extracellular to Lysosome, no gene assigned.
- D-Mannose [lysosome] -> D-Mannose [cytoplasm]. Mannose Efflux from Lysosome, no gene assigned. PMID 1751541, 8993166.
- N-Acetyl-Beta-D-Glucosaminyl-1,2-Alpha-D-Mannosyl-1,3-(N-Acetyl-Beta-D-Glucosaminyl-1,2-Alpha-D-Mannosyl-1,6)-(N-Acetyl-Beta-D-Glucosaminyl-1,4)-Beta-D-Mannosyl-1,4-N-Acetyl-Beta-D-Glucosaminyl-R [extracellular] -> N-Acetyl-Beta-D-Glucosaminyl-1,2-Alpha-D-Mannosyl-1,3-(N-Acetyl-Beta-D-Glucosaminyl-1,2-Alpha-D-Mannosyl-1,6)-(N-Acetyl-Beta-D-Glucosaminyl-1,4)-Beta-D-Mannosyl-1,4-N-Acetyl-Beta-D-Glucosaminyl-R [lysosome]. N2M2Nmasn Transport, Extracellular to Lysosome, no gene assigned.
- R Total [cytoplasm] <-> R Total [lysosome]. Fatty Acid Intracellular Transport, no gene assigned. unknown mechanism for transport - carnitine transporters not found, unknown mechanism intracellularly, however there must be a mechanism for FA transport NJ
- Pa6 [extracellular] -> Pa6 [lysosome]. Transport of Pa6, Lysosomal, no gene assigned.
- Sulfatide Galactocerebroside [cytoplasm] <-> Sulfatide Galactocerebroside [lysosome]. Transport of Sulfatide Galactocerebroside, no gene assigned. unknown mechanism for transport - however must get to other intracellular compartments (e.g. lysosome for degradation) NJ
- Sulfate [lysosome] <-> Sulfate [cytoplasm]. Sulfate Transport, Lysosomal, no gene assigned. PMID 10535998, 15607730.
- Sphingosine [cytoplasm] <-> Sphingosine [lysosome]. Sphingosine Intracellular Transport, no gene assigned. unknown mechanism, however sphingosine manages to get in different compartments of cells. NOT presumed to be flip-flop. NJ
- Sphingomyelin [cytoplasm] <-> Sphingomyelin [lysosome]. Sphingomyelin Intracellular Transport, no gene assigned. PMID 15907394. unknown mechanism for transport - however must get to other intracellular compartments (e.g. lysosome for degradation) NJ
- 5,6,7,8-Tetrahydrofolate [cytoplasm] <-> 5,6,7,8-Tetrahydrofolate [lysosome]. 5, 6, 7, 8-Tetrahydrofolate Transport, Diffusion, Lysosomal, no gene assigned. PMID 11375437.
- Thymidine [lysosome] <-> Thymidine [cytoplasm]. Thymidine Faciliated Transport from Lysosome, encoded by SLC29A3. PMID 12838422, 15701636, 2925670.
- Uridine-5'-Diphosphate-N-Acetyl-D-Galactosamine [cytoplasm] <-> Uridine-5'-Diphosphate-N-Acetyl-D-Galactosamine [lysosome]. UDPacgal Intracellular Transport, no gene assigned. unknown mechanism for transport - there are UDPACGAL-translocators for ER and Golgi, however no info on lysosomal - poor support for this NJ
- Uridine Diphosphate [cytoplasm] <-> Uridine Diphosphate [lysosome]. UDP Intracellular Transport, no gene assigned. unknown mechanism for transport - not known if it is energy dependent or not, recycling and IC transport is important to get it to other areas of the cell (e.g. plasma membrane) - translocators have been found for ER and Golgi - none found for lysosome yet so non-mechanistic transporter added - in future this will need to be revised _when_ a translocator is found NJ
- Uridine [lysosome] <-> Uridine [cytoplasm]. Uridine Faciliated Transport from Lysosome, encoded by SLC29A3. PMID 12838422, 15701636, 2925670.
- Aldehydo-D-Xylose [lysosome] -> Aldehydo-D-Xylose [cytoplasm]. Xylose Efflux from Lysosome, no gene assigned. PMID 1751541, 8993166.
- Stearidonic Acid C18:4, N-3 [lysosome] <-> Stearidonic Acid C18:4, N-3 [cytoplasm]. Solute Carrier Family 27 (Fatty Acid Transporter), Member 5 Tcdb:4.C.1.1.5 Tcdb:4.C.1.1.8, encoded by SLC27A5. PMID 11023036, 12739169, 12856180, 12883891, 1554704, 18021224, 4553030, 793184, 8725559, 8781017.
- Linoleate [lysosome] <-> Linoleate [cytoplasm]. Vesicular Transport, no gene assigned. PMID 11023036, 12739169, 12856180, 12883891, 1554704, 18021224, 4553030, 793184, 8725559, 8781017.
- Orthophosphate [lysosome] -> Orthophosphate [cytoplasm]. Facilitated Diffusion, no gene assigned. PMID 8691743.
- Gamma-Linolenate [lysosome] -> Gamma-Linolenate [endoplasmic_reticulum]. Vesicular Transport, no gene assigned. PMID 11023036, 12739169, 12856180, 12883891, 1554704, 18021224, 4553030, 793184, 8725559, 8781017.
- 1-Gamma-Linolenoyl-Cholesterol, Cholesterol-Ester (18:3, Delta 6, 9, 12) [cytoplasm] <-> 1-Gamma-Linolenoyl-Cholesterol, Cholesterol-Ester (18:3, Delta 6, 9, 12) [lysosome]. Intracellular Transport of 1-Gamma-Linolenoyl-Cholesterol, Cholesterol-Ester (18:3, Delta 6, 9, 12), no gene assigned. No evidence found for such reaction, added for resolving deadend
- 1-Linoleoyl-Cholesterol, Cholesterol-Ester (18:2, Delta 9, 12) [cytoplasm] <-> 1-Linoleoyl-Cholesterol, Cholesterol-Ester (18:2, Delta 9, 12) [lysosome]. Intracellular Transport of 1-Linoleoyl-Cholesterol, Cholesterol-Ester (18:2, Delta 9, 12), no gene assigned. No evidence found for such reaction, added for resolving deadend
- 1-Timnodnoyl-Cholesterol, Cholesterol-Ester (20:5, Delta 5,8,11,14,17) [cytoplasm] <-> 1-Timnodnoyl-Cholesterol, Cholesterol-Ester (20:5, Delta 5,8,11,14,17) [lysosome]. Intracellular Transport of 1-Timnodnoyl-Cholesterol, Cholesterol-Ester (20:5, Delta 5, 8, 11, 14, 17), no gene assigned. No evidence found for such reaction, added for resolving deadend
- Timnodonic Acid C20:5, N-3 [lysosome] <-> Timnodonic Acid C20:5, N-3 [cytoplasm]. Intracellular Transport of Timnodonic Acid, no gene assigned. No evidence found for such reaction, added for resolving deadend
- Cholesteryl Docosahexanoate, Cholesterol-Ester (22:6, Delta 4,7,10,13,16,19) [cytoplasm] <-> Cholesteryl Docosahexanoate, Cholesterol-Ester (22:6, Delta 4,7,10,13,16,19) [lysosome]. Intracellular Transport of Cholesteryl Docosahexanoate, Cholesterol-Ester (22:6, Delta 4, 7, 10, 13, 16, 19), no gene assigned. No evidence found for such reaction, added for resolving deadend
- Cervonic Acid, C22:6 N-3 [lysosome] <-> Cervonic Acid, C22:6 N-3 [cytoplasm]. Intracellular Transport of Cervonic Acid, C22:6 N-3, no gene assigned. No evidence found for such reaction, added for resolving deadend
- Gd1B [cytoplasm] <-> Gd1B [lysosome]. Transport of Gd1B, no gene assigned.
- Gd3 [lysosome] -> Gd3 [cytoplasm]. Transport of Gd3, Lysosomal, no gene assigned.
- D-Glucosyl-N-Acylsphingosine [cytoplasm] <-> D-Glucosyl-N-Acylsphingosine [lysosome]. HMR 0769, no gene assigned.
- Ganglioside Gm1 [cytoplasm] <-> Ganglioside Gm1 [lysosome]. HMR 0831, no gene assigned.
- 4-Hydroxyestradiol [cytoplasm] <-> 4-Hydroxyestradiol [lysosome]. HMR 2087, no gene assigned.
- 17Beta-Estradiol-3,4-Semiquinone [cytoplasm] <-> 17Beta-Estradiol-3,4-Semiquinone [lysosome]. HMR 2090, no gene assigned.
- Cholesterol Ester [lysosome] -> Cholesterol Ester [endoplasmic_reticulum]. HMR 3597, no gene assigned.
- Protein-Linked Serine Residue (Glycosaminoglycan Attachment Site) [lysosome] <-> Protein-Linked Serine Residue (Glycosaminoglycan Attachment Site) [endoplasmic_reticulum]. HMR 7198, no gene assigned.
- AMP [cytoplasm] <-> AMP [lysosome]. HMR 7711, no gene assigned.
- Uridine-5'-Monophosphate [cytoplasm] <-> Uridine-5'-Monophosphate [lysosome]. HMR 7715, no gene assigned.
- Cytidine 5'-Monophosphate [cytoplasm] <-> Cytidine 5'-Monophosphate [lysosome]. HMR 7720, no gene assigned.
- Deoxythymidine-5'-Phosphate [cytoplasm] <-> Deoxythymidine-5'-Phosphate [lysosome]. HMR 7724, no gene assigned.
- Guanosine-5'-Monophosphate [cytoplasm] <-> Guanosine-5'-Monophosphate [lysosome]. HMR 7727, no gene assigned.
- Maltotriose [cytoplasm] <-> Maltotriose [lysosome]. HMR 8590, no gene assigned.

Genes: SLC36A1, SLC17A5, SLC29A3, ATP6V0A4, ATP6V0B, ATP6V0C, ATP6V0E1, ATP6V0D2, ATP6V0D1, ATP6V0A1, TCIRG1, ATP6V0A2, ATP6V1D, ATP6V1F, ATP6V1E1, ATP6V1C2, ATP6V1A, ATP6V1H, ATP6V1G1, ATP6V1B2, ATP6V1G3, ATP6V1B1, ATP6V1E2, ATP6V1G2, ATP6V1C1, SLC27A5